output_orthofinder_from_IAI1 (PaulineGHG/aucomana): molybdopterin biosynthesis
Organism: an organism or community that the file does not name
4 reactions and 5 genes.

1. molybdopterin biosynthesis protein A (RXN-8340)
   S-adenosyl-L-methionine + GTP + a reduced unknown two electron carrier → an oxidized unknown electron carrier + H+ + (8S)-3',8-cyclo-7,8-dihydroguanosine 5'-triphosphate + L-methionine + 5'-deoxyadenosine  (cytosol)
   Genes: UTI89_C0780

2. molybdopterin synthase sulfurylase (RXN-12473)
   a carboxy-adenylated + an [L-cysteine desulfurase]-S-sulfanyl-L-cysteine + a reduced unknown two electron carrier → a thiocarboxylated + an [L-cysteine desulfurase]-L-cysteine + AMP + an oxidized unknown electron carrier + H+  (cytosol)
   Genes: UTI89_C0829

3. cysteine desulfurase (tRNA sulfurtransferase), PLP-dependent (RXN0-308)
   L-cysteine + an [L-cysteine desulfurase]-L-cysteine → L-alanine + an [L-cysteine desulfurase]-S-sulfanyl-L-cysteine  (cytosol)
   Genes: UTI89_C2852

4. molybdopterin synthase (RXN-8342)
   cyclic pyranopterin phosphate + 2 a thiocarboxylated + H2O → molybdopterin + 2 a small subunit of molybdopterin synthase + 4 H+  (cytosol)
   Genes: (UTI89_C0784) or (UTI89_C0785)

Genes: UTI89_C0829, UTI89_C0780, UTI89_C0784, UTI89_C0785, UTI89_C2852